Terpenoid backbone biosynthesis in Holdemania filiformis
Subsystem of Holdemania_filiformis_VPI_J1_31B_1_DSM_12042 (TobyL98/RP2_gutFBA), a genome-scale metabolic model of Holdemania filiformis. It holds 13 reactions and 8 genes.

1. 1-deoxy-D-xylulose 5-phosphate synthase, EC 2.2.1.7
   H+ + pyruvate + Glyceraldehyde 3-phosphate -> CO2 + 1-deoxy-D-xylulose 5-phosphate  (cytosol)
   Genes: 545696.5.peg.2917

2. 1-deoxy-D-xylulose reductoisomerase, reversible
   H+ + NADPH + 1-deoxy-D-xylulose 5-phosphate <-> NADP+ + 2-C-methyl-D-erythritol 4-phosphate  (cytosol)
   Genes: 545696.5.peg.2505

3. 2-C-methyl-D-erythritol 4-phosphate cytidylyltransferase, EC 2.7.7.60
   H+ + CTP + 2-C-methyl-D-erythritol 4-phosphate -> Diphosphate + 4-(cytidine 5-diphospho)-2-C-methyl-D-erythritol  (cytosol)
   Genes: 545696.5.peg.435

4. 4-(cytidine 5-diphospho)-2-C-methyl-D-erythritol kinase, EC 2.7.1.148
   ATP + 4-(cytidine 5-diphospho)-2-C-methyl-D-erythritol -> H+ + ADP + 2-phospho-4-(cytidine 5-diphospho)-2-C-methyl-D-erythritol  (cytosol)
   Genes: 545696.5.peg.532

5. 2-C-methyl-D-erythritol 2,4-cyclodiphosphate synthase, EC 4.6.1.12
   2-phospho-4-(cytidine 5-diphospho)-2-C-methyl-D-erythritol -> CMP + 2-C-methyl-D-erythritol 2,4-cyclodiphosphate  (cytosol)
   Genes: 545696.5.peg.1054

6. 2C-methyl-D-erythritol 2,4 cyclodiphosphate dehydratase
   NADH + 2-C-methyl-D-erythritol 2,4-cyclodiphosphate -> H2O + NAD+ + 1-hydroxy-2-methyl-2-(E)-butenyl 4-diphosphate  (cytosol)
   Genes: 545696.5.peg.3097

7. 1-hydroxy-2-methyl-2-(E)-butenyl 4-diphosphate reductase (dmpp), EC 1.17.1.2
   H+ + NADH + 1-hydroxy-2-methyl-2-(E)-butenyl 4-diphosphate -> H2O + NAD+ + Dimethylallyl diphosphate  (cytosol)
   Genes: 545696.5.peg.3090

8. 4-hydroxy-3-methylbut-2-enyl diphosphate reductase (NADP), reversible
   H+ + NADPH + 1-hydroxy-2-methyl-2-(E)-butenyl 4-diphosphate <-> H2O + NADP+ + Dimethylallyl diphosphate  (cytosol)
   Genes: 545696.5.peg.3090

9. 1-hydroxy-2-methyl-2-(E)-butenyl 4-diphosphate reductase (ipdp), EC 1.17.1.2
   H+ + NADH + 1-hydroxy-2-methyl-2-(E)-butenyl 4-diphosphate -> H2O + NAD+ + Isopentenyl diphosphate  (cytosol)
   Genes: 545696.5.peg.3090

10. geranylgeranyltranstransferase, EC 2.5.1.81
   Isopentenyl diphosphate + 2-trans,6-trans,10-trans-geranylgeranyl diphosphate(3-) -> Diphosphate + all-trans-Pentaprenyl diphosphate  (cytosol)
   Genes: 545696.5.peg.1708

11. trans-pentaprenyltranstransferase, EC 2.5.1.-
   Isopentenyl diphosphate + all-trans-Pentaprenyl diphosphate -> Diphosphate + all-trans-Hexaprenyl diphosphate  (cytosol)
   Genes: 545696.5.peg.1708

12. trans-hexaprenyltranstransferase, EC 2.5.1.-
   Isopentenyl diphosphate + all-trans-Hexaprenyl diphosphate -> Diphosphate + all-trans-Heptaprenyl diphosphate  (cytosol)
   Genes: 545696.5.peg.1708

13. isopentenyl-diphosphateNAD(P)+ oxidoreductase
   H+ + NADPH + 1-hydroxy-2-methyl-2-(E)-butenyl 4-diphosphate -> H2O + NADP+ + Isopentenyl diphosphate  (cytosol)
   Genes: 545696.5.peg.3090